Cell Envelope Biosynthesis in an organism or community that the file does not name
Subsystem of SRR9220502.asm1 (Gibbons-Lab/2021_microbiome_course_data), a genome-scale metabolic model of an organism or community that the file does not name. It holds 53 reactions and 41 genes.
The model file names no subsystems; reactions are grouped by the subsystem or pathway that their identifiers have in BiGG, VMH, KEGG or MetaCyc, so a group may be only a fragment of its pathway.

reaction | equation | compartment | EC | gene rule | PMID
3-hydroxyacyl-[acyl-carrier-protein] dehydratase (n-C8:0) | (R)-3-Hydroxyoctanoyl-[acyl-carrier protein] → H2O + Trans-Oct-2-enoyl-[acyl-carrier protein] | cytosol | 2.3.1.-, 2.3.1.85, 2.3.1.86, 4.2.1.58, 4.2.1.59, 4.2.1.61 | k141_108_202 or k141_29_61 | -
Enoyl-[acyl-carrier-protein] reductase (NADH) (n-C8:0) | H+ + NADH + Trans-Oct-2-enoyl-[acyl-carrier protein] → NAD+ + Octanoyl-ACP (n-C8:0ACP) | cytosol | 2.3.1.- | k141_72_126 | -
Fatty-acyl-ACP hydrolase | H2O + Octanoyl-ACP (n-C8:0ACP) → Acyl carrier protein + H+ + Octanoate (n-C8:0) | cytosol | 3.1.2.21 | k141_127_92 | -
Acyl-[acyl-carrier-protein] synthetase  (n-C14:1) | Acyl carrier protein + ATP + Tetradecenoate (n-C14:1) → AMP + Diphosphate + Cis-tetradec-7-enoyl-[acyl-carrier protein] (n-C14:1) | cytosol | 6.2.1.20 | k141_35_334 or (k141_18_68 and k141_35_334) | -
Fatty-acyl-ACP hydrolase | H2O + Cis-tetradec-7-enoyl-[acyl-carrier protein] (n-C14:1) → Acyl carrier protein + H+ + Tetradecenoate (n-C14:1) | cytosol | 3.1.2.14 | k141_127_92 | -
Acyl-[acyl-carrier-protein] synthetase  (n-C16:1) | Acyl carrier protein + ATP + Hexadecenoate (n-C16:1) → AMP + Cis-hexadec-9-enoyl-[acyl-carrier protein] (n-C16:1) + Diphosphate | cytosol | - | k141_35_334 or (k141_18_68 and k141_35_334) | -
Fatty-acyl-ACP hydrolase | H2O + Cis-hexadec-9-enoyl-[acyl-carrier protein] (n-C16:1) → Acyl carrier protein + H+ + Hexadecenoate (n-C16:1) | cytosol | 3.1.2.14 | k141_127_92 | -
Acyl-[acyl-carrier-protein] synthetase  (n-C12:0) | Acyl carrier protein + ATP + Dodecanoate (n-C12:0) → AMP + Dodecanoyl-ACP (n-C12:0ACP) + Diphosphate | cytosol | 6.2.1. | k141_35_334 or (k141_18_68 and k141_35_334) | -
Fatty-acyl-ACP hydrolase | Dodecanoyl-ACP (n-C12:0ACP) + H2O → Acyl carrier protein + Dodecanoate (n-C12:0) + H+ | cytosol | 3.1.2.21 | k141_127_92 | -
Acyl-[acyl-carrier-protein] synthetase  (n-C8:0) | Acyl carrier protein + ATP + Octanoate (n-C8:0) → AMP + Octanoyl-ACP (n-C8:0ACP) + Diphosphate | cytosol | 6.2.1. | k141_35_334 or (k141_18_68 and k141_35_334) | -
Enoyl-[acyl-carrier-protein] reductase (NADPH) (n-C8:0) | H+ + NADPH + Trans-Oct-2-enoyl-[acyl-carrier protein] → NADP+ + Octanoyl-ACP (n-C8:0ACP) | cytosol | 2.3.1.86 | k141_72_126 | -
D-alanine-D-alanine ligase (reversible) | 2 D-Alanine + ATP ⇌ ADP + D-Alanyl-D-alanine + H+ + Phosphate | cytosol | 6.3.2.4 | k141_108_117 or k141_127_115 | -
UDP-N-acetylmuramoyl-L-alanyl-D-glutamyl-meso-2,6-diaminopimeloyl-D-alanyl-D-alanine synthetase | D-Alanyl-D-alanine + ATP + UDP-N-acetylmuramoyl-L-alanyl-D-gamma-glutamyl-meso-2,6-diaminopimelate → ADP + H+ + Phosphate + UDP-N-acetylmuramoyl-L-alanyl-D-glutamyl-meso-2,6-diaminopimeloyl-D-alanyl-D-alanine | cytosol | 6.3.2.10 | k141_108_111 | -
Phospho-N-acetylmuramoyl-pentapeptide-transferase (meso-2,6-diaminopimelate) | Undecaprenyl phosphate + UDP-N-acetylmuramoyl-L-alanyl-D-glutamyl-meso-2,6-diaminopimeloyl-D-alanyl-D-alanine → Undecaprenyl-diphospho-N-acetylmuramoyl-L-alanyl-D-glutamyl-meso-2,6-diaminopimeloyl-D-alanyl-D-alanine + UMP | cytosol | 2.7.8.13 | k141_108_112 | -
UDP-N-acetylglucosamine-N-acetylmuramyl-(pentapeptide)pyrophosphoryl-undecaprenol N-acetylglucosamine transferase | UDP-N-acetyl-D-glucosamine + Undecaprenyl-diphospho-N-acetylmuramoyl-L-alanyl-D-glutamyl-meso-2,6-diaminopimeloyl-D-alanyl-D-alanine → H+ + Undecaprenyl-diphospho-N-acetylmuramoyl-(N-acetylglucosamine)-L-ala-D-glu-meso-2,6-diaminopimeloyl-D-ala-D-ala + UDP | cytosol | 2.4.1.227 | k141_108_115 | -
Ethanolamine ammonia-lyase | Ethanolamine → Acetaldehyde + Ammonium | cytosol | 4.3.1.7 | k141_116_166 or (k141_116_165 and k141_116_166) | -
Fatty-acid-CoA ligase (decanoate transport via vectoral Co-A coupling) | ATP [cytosol] + CoA [cytosol] + Decanoate (n-C10:0) [periplasm] + H+ [periplasm] → AMP [cytosol] + Decanoyl-CoA (n-C10:0CoA) [cytosol] + H+ [cytosol] + Diphosphate [cytosol] | several | - | k141_116_13 or k141_30_167 or k141_30_268 | -
Fatty-acid-CoA thioesterase (decanoate) | Decanoyl-CoA (n-C10:0CoA) + H2O → CoA + Decanoate (n-C10:0) + H+ | cytosol | 3.1.2.2 | k141_127_42 | -
Fatty-acid-CoA ligase (dodecanoate transport via vectoral Co-A coupling) | ATP [cytosol] + CoA [cytosol] + Dodecanoate (n-C12:0) [periplasm] + H+ [periplasm] → AMP [cytosol] + Dodecanoyl-CoA (n-C12:0CoA) [cytosol] + H+ [cytosol] + Diphosphate [cytosol] | several | - | k141_116_13 or k141_30_167 or k141_30_268 | -
Fatty-acid-CoA thioesterase (dodecanoate) | Dodecanoyl-CoA (n-C12:0CoA) + H2O → CoA + Dodecanoate (n-C12:0) + H+ | cytosol | 3.1.2.2 | k141_127_42 | -
Fatty-acid-CoA ligase (tetradecanoate transport via vectoral Co-A coupling) | ATP [cytosol] + CoA [cytosol] + H+ [periplasm] + Tetradecanoate (n-C14:0) [periplasm] → AMP [cytosol] + H+ [cytosol] + Diphosphate [cytosol] + Tetradecanoyl-CoA (n-C14:0CoA) [cytosol] | several | - | k141_116_13 or k141_30_167 or k141_30_268 | -
Fatty-acid-CoA thioesterase (tetradecanoate) | H2O + Tetradecanoyl-CoA (n-C14:0CoA) → CoA + H+ + Tetradecanoate (n-C14:0) | cytosol | 3.1.2.2 | k141_127_42 | -
Fatty-acid-CoA ligase (tetradecenoate transport via vectoral Co-A coupling) | ATP [cytosol] + CoA [cytosol] + H+ [periplasm] + Tetradecenoate (n-C14:1) [periplasm] → AMP [cytosol] + H+ [cytosol] + Diphosphate [cytosol] + Tetradecenoyl-CoA (n-C14:1CoA) [cytosol] | several | - | k141_116_13 or k141_30_167 or k141_30_268 | -
Fatty-acid-CoA thioesterase (tetradecenoate) | H2O + Tetradecenoyl-CoA (n-C14:1CoA) → CoA + H+ + Tetradecenoate (n-C14:1) | cytosol | - | k141_127_42 | -
Fatty-acid-CoA ligase (hexadecanoate transport via vectoral Co-A coupling) | ATP [cytosol] + CoA [cytosol] + H+ [periplasm] + Hexadecanoate (n-C16:0) [periplasm] → AMP [cytosol] + H+ [cytosol] + Palmitoyl-CoA (n-C16:0CoA) [cytosol] + Diphosphate [cytosol] | several | - | k141_116_13 or k141_30_167 or k141_30_268 | -
Fatty-acid-CoA thioesterase (hexadecanoate) | H2O + Palmitoyl-CoA (n-C16:0CoA) → CoA + H+ + Hexadecanoate (n-C16:0) | cytosol | 3.1.2.2, 3.1.2.22 | k141_127_42 | -
Fatty-acid-CoA ligase (hexadecenoate transport via vectoral Co-A coupling) | ATP [cytosol] + CoA [cytosol] + H+ [periplasm] + Hexadecenoate (n-C16:1) [periplasm] → AMP [cytosol] + H+ [cytosol] + Hexadecenoyl-CoA (n-C16:1CoA) [cytosol] + Diphosphate [cytosol] | several | - | k141_116_13 or k141_30_167 or k141_30_268 | -
Fatty-acid-CoA thioesterase (hexadecenoate) | H2O + Hexadecenoyl-CoA (n-C16:1CoA) → CoA + H+ + Hexadecenoate (n-C16:1) | cytosol | - | k141_127_42 | -
Fatty-acid-CoA ligase (octadecanoate transport via vectoral Co-A coupling) | ATP [cytosol] + CoA [cytosol] + H+ [periplasm] + Octadecanoate (n-C18:0) [periplasm] → AMP [cytosol] + H+ [cytosol] + Diphosphate [cytosol] + Stearoyl-CoA (n-C18:0CoA) [cytosol] | several | - | k141_116_13 or k141_30_167 or k141_30_268 | -
Fatty-acid-CoA thioesterase (octadecanoate) | H2O + Stearoyl-CoA (n-C18:0CoA) → CoA + H+ + Octadecanoate (n-C18:0) | cytosol | 3.1.2.2 | k141_127_42 | -
Fatty-acid-CoA ligase (octadecenoate transport via vectoral Co-A coupling) | ATP [cytosol] + CoA [cytosol] + H+ [periplasm] + Octadecenoate (n-C18:1) [periplasm] → AMP [cytosol] + H+ [cytosol] + Octadecenoyl-CoA (n-C18:1CoA) [cytosol] + Diphosphate [cytosol] | several | - | k141_116_13 or k141_30_167 or k141_30_268 | -
Fatty-acid-CoA thioesterase (octadecenoate) | H2O + Octadecenoyl-CoA (n-C18:1CoA) → CoA + H+ + Octadecenoate (n-C18:1) | cytosol | - | k141_127_42 | -
Fatty-acid-CoA ligase (hexanoate transport via vectoral Co-A coupling) | ATP [cytosol] + CoA [cytosol] + H+ [periplasm] + Hexanoate (n-C6:0) [periplasm] → AMP [cytosol] + H+ [cytosol] + Hexanoyl-CoA (n-C6:0CoA) [cytosol] + Diphosphate [cytosol] | several | - | k141_116_13 or k141_30_167 or k141_30_268 | -
Fatty-acid-CoA thioesterase (hexanoate) | H2O + Hexanoyl-CoA (n-C6:0CoA) → CoA + H+ + Hexanoate (n-C6:0) | cytosol | - | k141_127_42 | -
Fatty-acid-CoA ligase (octanoate transport via vectoral Co-A coupling) | ATP [cytosol] + CoA [cytosol] + H+ [periplasm] + Octanoate (n-C8:0) [periplasm] → AMP [cytosol] + H+ [cytosol] + Octanoyl-CoA (n-C8:0CoA) [cytosol] + Diphosphate [cytosol] | several | - | k141_116_13 or k141_30_167 or k141_30_268 | -
Fatty-acid-CoA thioesterase (octanoate) | H2O + Octanoyl-CoA (n-C8:0CoA) → CoA + H+ + Octanoate (n-C8:0) | cytosol | - | k141_127_42 | -
Glucosamine-1-phosphate N-acetyltransferase | Acetyl-CoA + D-Glucosamine 1-phosphate → N-Acetyl-D-glucosamine 1-phosphate + CoA + H+ | cytosol | 2.3.1.157, 2.3.1.4 | k141_49_26 | -
UDP-N-acetylglucosamine diphosphorylase | N-Acetyl-D-glucosamine 1-phosphate + H+ + UTP → Diphosphate + UDP-N-acetyl-D-glucosamine | cytosol | 2.7.7.23 | k141_49_26 | -
UDP-N-acetylglucosamine 1-carboxyvinyltransferase | Phosphoenolpyruvate + UDP-N-acetyl-D-glucosamine → Phosphate + UDP-N-acetyl-3-O-(1-carboxyvinyl)-D-glucosamine | cytosol | 2.5.1.7 | k141_112_79 | -
UDP-N-acetylenolpyruvoylglucosamine reductase | H+ + NADPH + UDP-N-acetyl-3-O-(1-carboxyvinyl)-D-glucosamine → NADP+ + UDP-N-acetylmuramate | cytosol | 1.3.1.98 | k141_22_1 or k141_35_149 | -
UDP-N-acetylmuramoyl-L-alanine synthetase | L-Alanine + ATP + UDP-N-acetylmuramate → ADP + H+ + Phosphate + UDP-N-acetylmuramoyl-L-alanine | cytosol | 6.3.2.8 | k141_108_116 or k141_99_29 | -
UDP-N-acetylmuramoyl-L-alanyl-D-glutamate synthetase | ATP + D-Glutamate + UDP-N-acetylmuramoyl-L-alanine → ADP + H+ + Phosphate + UDP-N-acetylmuramoyl-L-alanyl-D-glutamate | cytosol | 6.3.2.9 | k141_108_113 | -
UDP-N-acetylmuramoyl-L-alanyl-D-glutamyl-meso-2,6-diaminopimelate synthetase | Meso-2,6-Diaminoheptanedioate + ATP + UDP-N-acetylmuramoyl-L-alanyl-D-glutamate → ADP + H+ + Phosphate + UDP-N-acetylmuramoyl-L-alanyl-D-gamma-glutamyl-meso-2,6-diaminopimelate | cytosol | 6.3.2.13 | k141_108_110 | -
UTP-glucose-1-phosphate uridylyltransferase (irreversible) | D-Glucose 1-phosphate + H+ + UTP → Diphosphate + UDPglucose | cytosol | 2.7.7.64, 2.7.7.9 | k141_39_9 or k141_72_71 or (k141_100_208 and k141_72_71) | -
Glutamine-fructose-6-phosphate transaminase | D-Fructose 6-phosphate + L-Glutamine → D-Glucosamine 6-phosphate + L-Glutamate | cytosol | 2.6.1.16 | k141_49_27 | -
Phosphoglucosamine mutase | D-Glucosamine 1-phosphate ⇌ D-Glucosamine 6-phosphate | cytosol | 5.4.2.10 | k141_112_92 | -
Glutamate racemase | D-Glutamate ⇌ L-Glutamate | cytosol | 5.1.1.3 | k141_74_3 or k141_81_101 | -
Myo-inositol 1-phosphatase | H2O + 1D-myo-Inositol 1-phosphate → Myo-Inositol + Phosphate | cytosol | 3.1.3.25 | k141_116_271 or k141_99_12 | -
Undecaprenyl-diphosphatase | H2O + Undecaprenyl diphosphate → H+ + Phosphate + Undecaprenyl phosphate | cytosol | - | k141_35_69 or k141_54_46 or k141_72_115 | -
Undecaprenyl-diphosphatase (periplasm) | H2O + Undecaprenyl diphosphate → H+ + Phosphate + Undecaprenyl phosphate | extracellular space | - | k141_35_69 | -
GDP-mannose mannosyl hydrolase | GDP-D-mannose + H2O → GDP + H+ + D-Mannose | cytosol | - | k141_100_199 | -
GDP-mannose phyrophosphatase | GDP-D-mannose + H2O → GMP + 2 H+ + D-Mannose 1-phosphate | cytosol | 3.6.1.-, 3.6.1.21 | k141_116_200 | -
Mannose-1-phosphate guanylyltransferase (GDP) | GDP + H+ + D-Mannose 1-phosphate → GDP-D-mannose + Phosphate | cytosol | 2.7.7.22 | k141_100_201 or k141_100_211 or k141_39_9 | -

Genes: k141_108_202, k141_29_61, k141_35_334, k141_18_68, k141_108_117, k141_127_115, k141_72_126, k141_116_166, k141_116_165, k141_127_92, k141_127_42, k141_116_13, k141_30_167, k141_30_268, k141_49_26, k141_39_9, k141_72_71, k141_100_208, k141_100_199, k141_116_200, k141_49_27, k141_74_3, k141_81_101, k141_100_201, k141_100_211, k141_116_271, k141_99_12, k141_108_112, k141_112_92, k141_108_110, k141_112_79, k141_108_115, k141_108_113, k141_108_116, k141_99_29, k141_22_1, k141_35_149, k141_35_69, k141_54_46, k141_72_115, k141_108_111